One subsystem of output_orthofinder_from_LF82 (PaulineGHG/aucomana), a genome-scale metabolic model of an organism or community that the file does not name: 3 reactions and 3 genes.

- 2-methoxy-6-(all-trans-octaprenyl)phenol + dioxygen + NADPH + H+ → 2-methoxy-6-all trans-octaprenyl-1,4-benzoquinol + H2O + NADP+ in the cytosol. 2-octaprenyl-6-methoxyphenol hydroxylase, encoded by EC042_3118.
- all-trans-octaprenyl diphosphate + 4-Hydroxybenzoate → 4-hydroxy-3-octaprenylbenzoate + diphosphate in the cytosol. 4-hydroxybenzoate octaprenyltransferase, encoded by EC042_4409.
- S-adenosyl-L-methionine + 3-demethylubiquinol-8 → H+ + ubiquinol-8 + S-adenosyl-L-homocysteine in the cytosol. 3-demethylubiquinone-9 3-methyltransferase, encoded by EC042_2472.

Subsystem: ubiquinol-8 biosynthesis (eukaryotic)